A KEGG organism pathway
Organism: Methanocaldococcus lauensis SG7 (Prokaryotes > Archaea > Methanobacteriota > Methanocaldococcus)
Projected from a reference pathway through KEGG orthologs, so not all of it need apply to this organism.

Reaction sequence 1:
(1) L-Arginine => Agmatine. L-Arginine <=> Agmatine + CO2 (R00566, EC 4.1.1.19). Catalysed by arginine decarboxylase: pdaD (MLAUSG7_1537).
(2) Agmatine => Putrescine. Agmatine + H2O <=> Putrescine + Urea (R01157, EC 3.5.3.11). Catalysed by agmatinase: MLAUSG7_1540.
(3) New starting compound: S-Adenosyl-L-methionine => S-Adenosylmethioninamine. S-Adenosyl-L-methionine + H+ <=> S-Adenosylmethioninamine + CO2 (R00178, EC 4.1.1.50). Catalysed by S-adenosylmethionine decarboxylase: speH (MLAUSG7_1538).
(4) S-Adenosylmethioninamine + Putrescine => Spermidine. S-Adenosylmethioninamine + Putrescine <=> 5'-Methylthioadenosine + Spermidine (R01920, EC 2.5.1.16). Catalysed by spermidine synthase: speE (MLAUSG7_1539).

Further reactions:
  L-erythro-4-Hydroxyglutamate => (4R)-4-Hydroxy-2-oxoglutarate. L-erythro-4-Hydroxyglutamate + 2-Oxoglutarate <=> (4R)-4-Hydroxy-2-oxoglutarate + L-Glutamate (R05052, EC 2.6.1.1). Catalysed by aspartate aminotransferase: MLAUSG7_0011.

Other genes on the map:
  MLAUSG7_1396: conserved protein of unknown function [K28013; EC 4.3.1.12]

Compounds on the reference map, across all species:
Peptide; S-Adenosyl-L-methionine; Pyruvate; L-Glutamate; Glyoxylate; L-Arginine; L-Ornithine; Urea; Putrescine; L-Proline; Agmatine; Sarcosine; p-Coumaroyl-CoA; Creatine; Spermidine; 4-Aminobutanoate; Feruloyl-CoA; 5-Aminopentanoate; N-Carbamoylputrescine; L-Aspartate 4-semialdehyde; Nitric oxide; 4-Aminobutyraldehyde; Guanidinoacetate; Spermine; D-Proline; Creatinine; Homocarnosine; 1,3-Diaminopropane; 4-Guanidinobutanoate; N-Carbamoylsarcosine; 5-Amino-2-oxopentanoic acid; S-Adenosylmethioninamine; Hydroxyproline; L-Glutamate 5-semialdehyde; N-Acetyl-L-glutamate 5-semialdehyde; Nopaline; Phosphocreatine; N-Methylhydantoin; 4-Guanidinobutanal; N-Acetylputrescine; 4-Acetamidobutanoate; 4-Guanidinobutanamide; Phosphoguanidinoacetate; L-Glutamyl 5-phosphate; N2-Succinyl-L-arginine; Norspermidine; N2-Succinyl-L-ornithine; 1-Pyrroline-2-carboxylate; 5-Guanidino-2-oxopentanoate; (S)-1-Pyrroline-5-carboxylate; Octopine; L-1-Pyrroline-3-hydroxy-5-carboxylate; trans-3-Hydroxy-L-proline; N-Succinyl-L-glutamate; N-Succinyl-L-glutamate 5-semialdehyde; N(omega)-Hydroxyarginine; N4-Acetylaminobutanal; L-4-Hydroxyglutamate semialdehyde; L-Arginine phosphate; (4R)-4-Hydroxy-2-oxoglutarate; L-erythro-4-Hydroxyglutamate; Feruloylputrescine; gamma-L-Glutamylputrescine; gamma-Glutamyl-gamma-aminobutyraldehyde; 4-(L-gamma-Glutamylamino)butanoate; Carboxyspermidine; Carboxynorspermidine; p-Coumaroylputrescine; cis-3-Hydroxy-L-proline; N1-(3-Aminopropyl)agmatine; N1-[(S)-3-amino-3-carboxypropyl]agmatine

Name of this pathway: Arginine and proline metabolism - Methanocaldococcus lauensis SG7
KEGG pathway mesg00330
Class: Metabolism > Amino acid metabolism

Modules complete in this genome:
  Polyamine biosynthesis, arginine => agmatine => putrescine => spermidine (M00133)

Related pathways:
  Citrate cycle (TCA cycle); Arginine biosynthesis; Alanine, aspartate and glutamate metabolism; Glycine, serine and threonine metabolism; Cysteine and methionine metabolism; Lysine degradation; beta-Alanine metabolism; D-Amino acid metabolism; Glutathione metabolism; Glyoxylate and dicarboxylate metabolism; Butanoate metabolism; Pantothenate and CoA biosynthesis
